A KEGG organism pathway
Organism: Borrelia afzelii (Maryland) (Prokaryotes > Bacteria > Spirochaetota > Borreliella)
Projected from a reference pathway through KEGG orthologs, so not all of it need apply to this organism.

## Reactions
meso-2,6-Diaminoheptanedioate => UDP-N-acetylmuramoyl-L-alanyl-gamma-D-glutamyl-meso-2,6-diaminopimelate. ATP + UDP-N-acetylmuramoyl-L-alanyl-D-glutamate + meso-2,6-Diaminoheptanedioate <=> ADP + Orthophosphate + UDP-N-acetylmuramoyl-L-alanyl-gamma-D-glutamyl-meso-2,6-diaminopimelate (R02788, EC 6.3.2.13). Catalysed by UDP-N-acetylmuramoyl-L-alanyl-D-glutamate--2,6-diaminopimelate ligase: murE (BafPKo_0197).
UDP-N-acetylmuramoyl-L-alanyl-gamma-D-glutamyl-meso-2,6-diaminopimelate => UDP-N-acetylmuramoyl-L-alanyl-D-glutamyl-6-carboxy-L-lysyl-D-alanyl-D-alanine. ATP + UDP-N-acetylmuramoyl-L-alanyl-gamma-D-glutamyl-meso-2,6-diaminopimelate + D-Alanyl-D-alanine <=> ADP + Orthophosphate + UDP-N-acetylmuramoyl-L-alanyl-D-glutamyl-6-carboxy-L-lysyl-D-alanyl-D-alanine (R04617, EC 6.3.2.10). Catalysed by UDP-N-acetylmuramoyl-tripeptide--D-alanyl-D-alanine ligase: murF (BafPKo_0306).

The pathway described above: Lysine biosynthesis - Borrelia afzelii (Maryland)
KEGG pathway bafz00300
Class: Metabolism > Amino acid metabolism
